One subsystem of SRR22360817_bin.7 (ParkinsonLab/Chicken_microbiome), a genome-scale metabolic model of an organism or community that the file does not name: 19 reactions and 7 genes.

1. acetyl-CoA:phosphate acetyltransferase, EC 2.3.1.8
   Phosphate + Acetyl-CoA <=> CoA + Acetylphosphate  (cytosol)
   Genes: k141_10934_189_1181 or k141_34670_704_1681
   KEGG R00230; MetaNetX MNXR103319

2. ATP:acetate phosphotransferase, EC 2.7.2.1
   ATP + Acetate <=> ADP + Acetylphosphate  (cytosol)
   Genes: k141_10934_1270_2220 or k141_69119_127_1323
   KEGG R00315; MetaNetX MNXR95269

3. Ethanol:NAD+ oxidoreductase, EC 1.1.1.1
   NAD + Ethanol <=> H+ + NADH + Acetaldehyde  (cytosol)
   Genes: k141_199222_1696_560
   KEGG R00754; MetaNetX MNXR95725

4. Glycerol:NAD+ oxidoreductase, EC 1.1.1.21, 1.1.1.139
   NAD + Glycerol <=> H+ + NADH + D-Glyceraldehyde  (cytosol)
   Genes: k141_10558_1129_149 or k141_199222_1696_560
   KEGG R01036; MetaNetX MNXR95709

5. Retinol:NAD+ oxidoreductase, EC 1.1.1.1
   NAD + Retinol <=> H+ + NADH + Retinal  (cytosol)
   Genes: k141_199222_1696_560
   KEGG R02124; MetaNetX MNXR103439

6. Propane-1,3-diol:NAD+ 1-oxidoreductase, EC 1.1.1.202
   H+ + NADH + Propanal <=> NAD + Optal  (cytosol)
   Genes: k141_199222_1696_572
   KEGG R02377; MetaNetX MNXR95727

7. Phenylethylalcohol:NAD+ oxidoreductase, EC 1.1.1.1
   NAD + 2-phenylethanol <=> H+ + NADH + alpha-Tolualdehyde  (cytosol)
   Genes: k141_199222_1696_560
   KEGG R02611; MetaNetX MNXR95722

8. 4-Hydroxyphenylethanol:NAD+ oxidoreductase, EC 1.1.1.1
   NAD + Tyrosol <=> H+ + NADH + 4-Hydroxyphenylacetaldehyde  (cytosol)
   Genes: k141_199222_1696_560
   KEGG R04304; MetaNetX MNXR108795

9. rxn03282, EC 1.1.1.1
   NAD + 5beta-Cholestane-3alpha,7alpha,26-triol <=> H+ + NADH + 3alpha,7alpha-Dihydroxy-5beta-cholestan-26-al  (cytosol)
   Genes: k141_199222_1696_560
   KEGG R04805; MetaNetX MNXR109129

10. 3,4-Dihydroxyphenylethyleneglycol:NAD+ oxidoreductase, EC 1.1.1.1
   NAD + 3,4-Dihydroxyphenylethyleneglycol <=> H+ + NADH + 3,4-Dihydroxymandelaldehyde  (cytosol)
   Genes: k141_199222_1696_560
   KEGG R04880; MetaNetX MNXR94833

11. 3-Methylbutanol:NAD(P) oxidoreductase, EC 1.1.1.1
   NAD + Isoamyl alcohol <=> H+ + NADH + 3-Methylbutanal  (cytosol)
   Genes: k141_199222_1696_560
   MetaNetX MNXR95720

12. 1-hydroxymethylnaphthalene:NAD+ oxidoreductase, EC 1.1.1.1
   NAD + 1-Naphthalenemethanol <=> H+ + NADH + 1-Naphthaldehyde  (cytosol)
   Genes: k141_199222_1696_560
   KEGG R06917; MetaNetX MNXR110642

13. (2-naphthyl)methanol:NAD+ oxidoreductase, EC 1.1.1.1
   NAD + (2-Naphthyl)methanol <=> H+ + NADH + 2-Naphthaldehyde  (cytosol)
   Genes: k141_199222_1696_560
   KEGG R06927; MetaNetX MNXR110652

14. Trichloroethanol:NAD+ oxidoreductase, EC 1.1.1.1
   H+ + NADH + Chloral hydrate => H2O + NAD + Trichloroethanol  (cytosol)
   Genes: k141_199222_1696_560
   KEGG R07105; MetaNetX MNXR110813

15. alcophosphamide:NAD+ oxidoreductase, EC 1.1.1.1
   H+ + NADH + Aldophosphamide <=> NAD + Alcophosphamide  (cytosol)
   Genes: k141_199222_1696_560
   KEGG R08281; MetaNetX MNXR111836

16. 2-phenyl-1,3-propanediol monocarbamate:NAD+ oxidoreductase, EC 1.1.1.1
   NAD + 2-Phenyl-1,3-propanediol monocarbamate <=> H+ + NADH + 3-Carbamoyl-2-phenylpropionaldehyde  (cytosol)
   Genes: k141_199222_1696_560
   KEGG R08306; MetaNetX MNXR111858

17. 4-hydroxy-5-phenyltetrahydro-1,3-oxazin-2-one:NAD+ oxidoreductase, EC 1.1.1.1
   NAD + 4-Hydroxy-5-phenyltetrahydro-1,3-oxazin-2-one <=> H+ + NADH + 5-Phenyl-1,3-oxazinane-2,4-dione  (cytosol)
   Genes: k141_199222_1696_560
   KEGG R08310; MetaNetX MNXR111862

18. trans-3-Chloro-2-propene-1-ol:NAD+ oxidoreductase, EC 1.1.1.1
   NAD + trans-3-Chloro-2-propene-1-ol <=> H+ + NADH + 3-Chloroallyl aldehyde  (cytosol)
   Genes: k141_199222_1696_560
   KEGG R05233; MetaNetX MNXR109409

19. cis-3-Chloro-2-propene-1-ol:NAD+ oxidoreductase, EC 1.1.1.1
   NAD + cis-3-Chloro-2-propene-1-ol <=> H+ + NADH + cis-3-Chloroallyl aldehyde  (cytosol)
   Genes: k141_199222_1696_560
   KEGG R05234; MetaNetX MNXR109410

Genes: k141_10934_189_1181, k141_34670_704_1681, k141_10934_1270_2220, k141_69119_127_1323, k141_199222_1696_560, k141_10558_1129_149, k141_199222_1696_572

Subsystem: ethanolamine utilization